modelPP_Humantransferin (edkerk/pcSecYeastSpecies): Reactions with no subsystem (part 1 of 128)
Organism: Komagataella phaffii GS115
18083 reactions and 849 genes.

1. formate-tetrahydrofolate ligase (FTHFL2)
   H2O + ATP + 5-Formyltetrahydrofolate → H+ + Phosphate + ADP + 10-Formyltetrahydrofolate  (cytoplasm)

2. N-Formyl-tyrosine synthase (NFORTYRS)
   L-Tyrosine + 10-Formyltetrahydrofolate → H+ + Tetrahydrofolate + N-Formyl-L-tyrosine  (cytoplasm)

3. N-formyltyrosine oxidase (NFTYROX_no_1_fwd)
   H+ + NADPH + 2 N-Formyl-L-tyrosine → NADP + N,N-bisformyl-dityrosine  (cytoplasm)
   Genes: PAS_chr4_0806

4. N-formyltyrosine oxidase (NFTYROX_no_2_fwd)
   H+ + NADPH + 2 N-Formyl-L-tyrosine → NADP + N,N-bisformyl-dityrosine  (cytoplasm)
   Genes: PAS_chr3_0957

5. Cofactor composition (mmol/g DCW) (COF)
   1e-06 NAD+ [cytoplasm] + 1e-06 NADP [cytoplasm] + 1e-06 Reduced glutathione [cytoplasm] + 1e-06 CoA [cytoplasm] + 1e-06 FAD [cytoplasm] + 1e-06 FMN [cytoplasm] + 1e-06 Ubiquinone-6 [mitochondrion] + 1e-06 Protoheme [mitochondrion] + 1e-06 Thiamine [cytoplasm] + 1e-06 Tetrahydrofolate [cytoplasm] + 1e-06 Biotin [cytoplasm] → Cofactors and small molecules [cytoplasm]

6. Biomass composition (g/g) (BIOMASS)
   45 H2O + 45 ATP + 0.062 Lipids + 0.120213 Protein + 0.369 Carbohydrates + 0.066 RNA + 0.0013 DNA + Cofactors and small molecules → 45 H+ + 45 Phosphate + 45 ADP + Biomass  (cytoplasm)

7. Biomass composition 80:20 (g/g) (BIOMASS8020)
   104.7 H2O + 104.7 ATP + 0.088 Lipids + 0.349 Protein + 0.359 Carbohydrates + 0.05 RNA + 0.001 DNA + Cofactors and small molecules → 104.7 H+ + 104.7 Phosphate + 104.7 ADP + Biomass  (cytoplasm) Closed in the default model.

8. Biomass composition 60:40 (g/g) (BIOMASS6040)
   125.65 H2O + 94.71 ATP + 0.065 Lipids + 0.378 Protein + 0.304 Carbohydrates + 0.053 RNA + 0.0015 DNA + Cofactors and small molecules → 94.71 H+ + 94.71 Phosphate + 94.71 ADP + Biomass  (cytoplasm) Closed in the default model.

9. Biomass composition 40:60 (g/g) (BIOMASS4060)
   21.067 H2O + 125.65 ATP + 0.073 Lipids + 0.427 Protein + 0.291 Carbohydrates + 0.045 RNA + 0.0029 DNA + Cofactors and small molecules → 125.65 H+ + 125.65 Phosphate + 125.65 ADP + Biomass  (cytoplasm) Closed in the default model.

10. Biomass composition 80:20 (g/g) (BIOMASS8020b)
   69.79 H2O + 69.79 ATP + 0.016 Lipids + 0.385 Protein + 0.388 Carbohydrates + 0.069 RNA + 0.0013 DNA + Cofactors and small molecules → 69.79 H+ + 69.79 Phosphate + 69.79 ADP + Biomass  (cytoplasm) Closed in the default model.

11. Biomass composition 60:40 (g/g) (BIOMASS6040b)
   90.8 H2O + 90.8 ATP + 0.019 Lipids + 0.421 Protein + 0.371 Carbohydrates + 0.063 RNA + 0.0017 DNA + Cofactors and small molecules → 90.8 H+ + 90.8 Phosphate + 90.8 ADP + Biomass  (cytoplasm) Closed in the default model.

12. Biomass composition 40:60 (g/g) (BIOMASS4060b)
   89.69 H2O + 89.69 ATP + 0.057 Lipids + 0.368 Protein + 0.33 Carbohydrates + 0.065 RNA + 0.0019 DNA + Cofactors and small molecules → 89.69 H+ + 89.69 Phosphate + 89.69 ADP + Biomass  (cytoplasm) Closed in the default model.

13. Biomass composition (g/g)- Glycerol (BIOMASS_glyc)
   70.66 H2O + 70.66 ATP + 0.0248 Lipids + 0.4097 Protein + 0.3589 Carbohydrates + 0.0737 RNA + 0.0019 DNA + Cofactors and small molecules → 70.66 H+ + 70.66 Phosphate + 70.66 ADP + Biomass  (cytoplasm) Closed in the default model.

14. Biomass composition (g/g)- Methanol (BIOMASS_meoh)
   166.771 H2O + 166.771 ATP + 0.0197 Lipids + 0.5023 Protein + 0.2724 Carbohydrates + 0.0649 RNA + 0.0018 DNA + Cofactors and small molecules → 166.771 H+ + 166.771 Phosphate + 166.771 ADP + Biomass  (cytoplasm) Closed in the default model.

15. phosphoribosylaminoimidazolecarboxamide formyltransferase (AICART_no_1_rvs)
   Tetrahydrofolate + 5-Formamido-1-(5-phospho-D-ribosyl)imidazole-4-carboxamide → 10-Formyltetrahydrofolate + 5-Amino-1-(5-Phospho-D-ribosyl)imidazole-4-carboxamide  (cytoplasm)
   Genes: PAS_chr2-1_0660

16. methenyltetrahydrofolate cyclohydrolase (MTHFC_no_1_rvs)
   H+ + 10-Formyltetrahydrofolate → H2O + 5,10-Methenyltetrahydrofolate  (cytoplasm)
   Genes: PAS_chr1-4_0632

17. methenyltetrahydrofolate cyclohydrolase (MTHFC_no_1_fwd)
   H2O + 5,10-Methenyltetrahydrofolate → H+ + 10-Formyltetrahydrofolate  (cytoplasm)
   Genes: PAS_chr1-4_0632

18. phosphoribosylaminoimidazolecarboxamide formyltransferase (AICART_no_1_fwd)
   10-Formyltetrahydrofolate + 5-Amino-1-(5-Phospho-D-ribosyl)imidazole-4-carboxamide → Tetrahydrofolate + 5-Formamido-1-(5-phospho-D-ribosyl)imidazole-4-carboxamide  (cytoplasm)
   Genes: PAS_chr2-1_0660

19. IMP cyclohydrolase (IMPC_no_1_rvs)
   5-Formamido-1-(5-phospho-D-ribosyl)imidazole-4-carboxamide → H2O + IMP  (cytoplasm)
   Genes: PAS_chr2-1_0660

20. adenylosuccinate synthase (ADSS_no_1_fwd)
   IMP + GTP + L-Aspartate → 2 H+ + Phosphate + GDP + N6-(1,2-Dicarboxyethyl)-AMP  (cytoplasm)
   Genes: PAS_chr4_0613

21. adenylsuccinate lyase (ADSL1r_no_1_fwd)
   N6-(1,2-Dicarboxyethyl)-AMP → AMP + Fumarate  (cytoplasm)
   Genes: PAS_chr2-2_0329

22. Fumarate dependent DHORD (DHORDfum_no_1_fwd)
   Fumarate + (S)-Dihydroorotate → Succinate + Orotate  (cytoplasm)
   Genes: PAS_chr2-2_0021

23. orotate phosphoribosyltransferase (ORPT_no_1_rvs)
   5-Phospho-alpha-D-ribose 1-diphosphate + Orotate → Diphosphate + Orotidine 5'-phosphate  (cytoplasm)
   Genes: PAS_chr3_1197

24. orotidine-5'-phosphate decarboxylase (OMPDC_no_1_fwd)
   H+ + Orotidine 5'-phosphate → CO2 + UMP  (cytoplasm)
   Genes: PAS_chr3_0381

25. FAB RNA mmol/g (fabRNA)
   4.352 H2O + 7.46 ATP + 0.673 AMP + 0.728 UMP + 0.961 GMP + 0.782 CMP → 7.46 H+ + 7.46 Phosphate + 7.46 ADP + fabRNA  (cytoplasm)

26. total fab g/g fab (pFAB)
   0.997 fabAA + 0.003 fabRNA + 2.84e-05 fabDNA → fab  (cytoplasm)

27. ROL RNA mmol/g (rolRNA)
   4.342 H2O + 7.444 ATP + 0.977 AMP + 0.716 UMP + 0.808 GMP + 0.601 CMP → 7.444 H+ + 7.444 Phosphate + 7.444 ADP + rolRNA  (cytoplasm) Closed in the default model.

28. total ROL g/g ROL (pROL)
   0.997 rolAA + 0.003 rolRNA + 2.84e-05 rolDNA → rol  (cytoplasm) Closed in the default model.

29. 5'-nucleotidase (UMP) (NTD2_no_1_fwd)
   H2O + UMP → Phosphate + Uridine  (cytoplasm)
   Genes: PAS_chr1-3_0130

30. tRNA-dihydrouridine synthase (TRNADHUS_no_1_fwd)
   H+ + NADPH + Uridine → NADP + 3,4-dihydrouridine  (cytoplasm)
   Genes: PAS_chr1-4_0247

31. tRNA-dihydrouridine synthase (TRNADHUS_no_2_fwd)
   H+ + NADPH + Uridine → NADP + 3,4-dihydrouridine  (cytoplasm)
   Genes: PAS_FragB_0019

32. uridine kinase (ATP:Uridine) (URIK1_no_1_fwd)
   ATP + Uridine → H+ + ADP + UMP  (cytoplasm)
   Genes: PAS_chr2-1_0770

33. RNA composition (mmol/g) - polymerization (RNA_no_1_fwd)
   0.8794 AMP + 0.7618 UMP + 0.7045 GMP + 0.7774 CMP → RNA  (cytoplasm)
   Genes: PAS_chr3_0942 and PAS_chr1-1_0259 and PAS_chr3_0568 and PAS_chr3_0651 and PAS_chr3_0574 and PAS_chr2-2_0431 and PAS_chr2-2_0387 and PAS_chr2-1_0125 and PAS_chr2-1_0554 and PAS_chr4_0826 and PAS_chr1-4_0324 and PAS_chr4_0925 and PAS_chr4_0697 and PAS_chr4_0302 and PAS_chr4_0239 and PAS_chr1-4_0645 and PAS_chr4_0735

34. RNA composition (mmol/g) - polymerization (RNA_no_2_fwd)
   0.8794 AMP + 0.7618 UMP + 0.7045 GMP + 0.7774 CMP → RNA  (cytoplasm)
   Genes: PAS_chr1-4_0359

35. RNA composition (mmol/g) - polymerization (RNA_no_3_fwd)
   0.8794 AMP + 0.7618 UMP + 0.7045 GMP + 0.7774 CMP → RNA  (cytoplasm)
   Genes: PAS_chr2-1_0223

36. RNA composition (mmol/g) - polymerization (RNA_no_4_fwd)
   0.8794 AMP + 0.7618 UMP + 0.7045 GMP + 0.7774 CMP → RNA  (cytoplasm)
   Genes: PAS_chr2-2_0434

37. RNA composition (mmol/g) - polymerization (RNA_no_5_fwd)
   0.8794 AMP + 0.7618 UMP + 0.7045 GMP + 0.7774 CMP → RNA  (cytoplasm)
   Genes: PAS_chr2-2_0309

38. RNA composition (mmol/g) - polymerization (RNA_no_6_fwd)
   0.8794 AMP + 0.7618 UMP + 0.7045 GMP + 0.7774 CMP → RNA  (cytoplasm)
   Genes: PAS_chr2-2_0104

39. RNA composition (mmol/g) - polymerization (RNA_no_7_fwd)
   0.8794 AMP + 0.7618 UMP + 0.7045 GMP + 0.7774 CMP → RNA  (cytoplasm)
   Genes: PAS_chr3_0157

40. RNA composition (mmol/g) - polymerization (RNA_no_8_fwd)
   0.8794 AMP + 0.7618 UMP + 0.7045 GMP + 0.7774 CMP → RNA  (cytoplasm)
   Genes: PAS_chr3_0244

41. RNA composition (mmol/g) - polymerization (RNA_no_9_fwd)
   0.8794 AMP + 0.7618 UMP + 0.7045 GMP + 0.7774 CMP → RNA  (cytoplasm)
   Genes: PAS_chr3_0244

42. RNA composition (mmol/g) - polymerization (RNA_no_10_fwd)
   0.8794 AMP + 0.7618 UMP + 0.7045 GMP + 0.7774 CMP → RNA  (cytoplasm)
   Genes: PAS_chr3_0707

43. RNA composition (mmol/g) - polymerization (RNA_no_11_fwd)
   0.8794 AMP + 0.7618 UMP + 0.7045 GMP + 0.7774 CMP → RNA  (cytoplasm)
   Genes: PAS_chr4_0344

44. RNA composition (mmol/g) - polymerization (RNA_no_12_fwd)
   0.8794 AMP + 0.7618 UMP + 0.7045 GMP + 0.7774 CMP → RNA  (cytoplasm)
   Genes: PAS_chr4_0906

45. UMP kinase (UMPK_no_1_fwd)
   ATP + UMP → ADP + UDP  (cytoplasm)
   Genes: PAS_chr2-1_0543

46. uridine kinase (GTP:Uridine) (URIK2_no_1_fwd)
   GTP + Uridine → H+ + UMP + GDP  (cytoplasm)
   Genes: PAS_chr2-1_0770

47. orotate phosphoribosyltransferase (ORPT_no_1_fwd)
   Diphosphate + Orotidine 5'-phosphate → 5-Phospho-alpha-D-ribose 1-diphosphate + Orotate  (cytoplasm)
   Genes: PAS_chr3_1197

48. xanthine phosphoribosyltransferase (XPPT_no_1_fwd)
   5-Phospho-alpha-D-ribose 1-diphosphate + Xanthine → Diphosphate + Xanthosine 5'-phosphate  (cytoplasm)
   Genes: PAS_chr2-1_0681

49. GMP synthase (GMPS2_no_1_fwd)
   H2O + L-Glutamine + ATP + Xanthosine 5'-phosphate → Diphosphate + 2 H+ + L-Glutamate + AMP + GMP  (cytoplasm)
   Genes: PAS_chr1-3_0191

50. Aminoacid composition mmol/g) (PROTEINS)
   0.803 L-Glutamine + 0.803 L-Glutamate + 0.068 L-Methionine + 0.56 L-Serine + 0.932 L-Alanine + 0.389 L-Aspartate + 0.618 Glycine + 0.389 L-Asparagine + 0.609 L-Arginine + 0.114 Ornithine + 0.124 L-Tryptophan + 0.275 L-Phenylalanine + 0.563 L-Lysine + 0.189 L-Tyrosine + 0.515 L-Threonine + 0.013 L-Cysteine + 0.616 L-Leucine + 0.162 L-Histidine + 0.507 L-Valine + 0.331 L-Proline + 0.387 L-Isoleucine → Protein  (cytoplasm)

51. Fab protein (fabAA)
   30.6 H2O + 0.336 L-Glutamine + 0.372 L-Glutamate + 39.873 ATP + 0.053 L-Methionine + 1.168 L-Serine + 0.495 L-Alanine + 0.407 L-Aspartate + 0.637 Glycine + 0.248 L-Asparagine + 0.336 L-Arginine + 0.124 L-Tryptophan + 0.389 L-Phenylalanine + 0.513 L-Lysine + 0.283 L-Tyrosine + 0.903 L-Threonine + 0.23 L-Cysteine + 0.726 L-Leucine + 0.177 L-Histidine + 0.867 L-Valine + 0.743 L-Proline + 0.265 L-Isoleucine → 39.873 H+ + 39.873 Phosphate + 39.873 ADP + fabAA  (cytoplasm)

52. Aminoacid compositionmu 0.05 (mmol/g) (PROTEINSglycmet05)
   0.619 L-Glutamine + 0.619 L-Glutamate + 0.018 L-Methionine + 0.578 L-Serine + 0.777 L-Alanine + 0.447 L-Aspartate + 0.714 Glycine + 0.447 L-Asparagine + 0.678 L-Arginine + 0.09 L-Tryptophan + 0.307 L-Phenylalanine + 0.596 L-Lysine + 0.235 L-Tyrosine + 0.587 L-Threonine + 0.036 L-Cysteine + 0.66 L-Leucine + 0.208 L-Histidine + 0.515 L-Valine + 0.461 L-Proline + 0.407 L-Isoleucine → Protein  (cytoplasm) Closed in the default model.

53. Aminoacid compositionmu 0.16 (mmol/g) (PROTEINSglycmet16)
   0.718 L-Glutamine + 0.718 L-Glutamate + 0.001 L-Methionine + 0.572 L-Serine + 0.927 L-Alanine + 0.413 L-Aspartate + 0.681 Glycine + 0.413 L-Asparagine + 0.681 L-Arginine + 0.091 L-Tryptophan + 0.291 L-Phenylalanine + 0.627 L-Lysine + 0.191 L-Tyrosine + 0.554 L-Threonine + 0.009 L-Cysteine + 0.627 L-Leucine + 0.191 L-Histidine + 0.5 L-Valine + 0.418 L-Proline + 0.4 L-Isoleucine → Protein  (cytoplasm) Closed in the default model.

54. ROL protein (rolAA)
   30.062 H2O + 0.44 L-Glutamine + 0.305 L-Glutamate + 39.172 ATP + 0.034 L-Methionine + 0.813 L-Serine + 0.508 L-Alanine + 0.44 L-Aspartate + 0.711 Glycine + 0.373 L-Asparagine + 0.305 L-Arginine + 0.102 L-Tryptophan + 0.508 L-Phenylalanine + 0.508 L-Lysine + 0.406 L-Tyrosine + 0.745 L-Threonine + 0.203 L-Cysteine + 0.576 L-Leucine + 0.203 L-Histidine + 0.88 L-Valine + 0.508 L-Proline + 0.542 L-Isoleucine → 39.172 H+ + 39.172 Phosphate + 39.172 ADP + rolAA  (cytoplasm) Closed in the default model.

55. Aminoacid composition (mmol/g) - Glycerol (PROTEINS_glyc)
   0.7272 L-Glutamine + 0.7272 L-Glutamate + 0.0749 L-Methionine + 0.6103 L-Serine + 0.8071 L-Alanine + 0.4495 L-Aspartate + 0.5811 Glycine + 0.4495 L-Asparagine + 0.4967 L-Arginine + 0.097 L-Tryptophan + 0.2932 L-Phenylalanine + 0.6166 L-Lysine + 0.2054 L-Tyrosine + 0.6189 L-Threonine + 0.032 L-Cysteine + 0.6606 L-Leucine + 0.1909 L-Histidine + 0.5404 L-Valine + 0.4063 L-Proline + 0.4094 L-Isoleucine → Protein  (cytoplasm) Closed in the default model.

56. Aminoacid composition (mmol/g) - Methanol (PROTEINS_meoh)
   0.6083 L-Glutamine + 0.6083 L-Glutamate + 0.0892 L-Methionine + 0.5668 L-Serine + 0.7674 L-Alanine + 0.5356 L-Aspartate + 0.6344 Glycine + 0.5356 L-Asparagine + 0.5053 L-Arginine + 0.081 L-Tryptophan + 0.3099 L-Phenylalanine + 0.6194 L-Lysine + 0.2376 L-Tyrosine + 0.5692 L-Threonine + 0.0357 L-Cysteine + 0.6906 L-Leucine + 0.2242 L-Histidine + 0.5356 L-Valine + 0.4001 L-Proline + 0.4333 L-Isoleucine → Protein  (cytoplasm) Closed in the default model.

57. O-Phospho-4-hydroxy-L-threonine:2-oxoglutarate aminotransferase (OHPBAT_no_1_fwd)
   L-Glutamate + 2-Oxo-3-hydroxy-4-phosphobutanoate → 2-Oxoglutarate + O-Phospho-4-hydroxy-L-threonine  (cytoplasm)
   Genes: PAS_chr3_0566

58. O-Phospho-4-hydroxy-L-threonine:2-oxoglutarate aminotransferase (OHPBAT_no_1_rvs)
   2-Oxoglutarate + O-Phospho-4-hydroxy-L-threonine → L-Glutamate + 2-Oxo-3-hydroxy-4-phosphobutanoate  (cytoplasm)
   Genes: PAS_chr3_0566

59. tryptophan transaminase (TRPTA_no_1_rvs)
   L-Glutamate + Indolepyruvate → 2-Oxoglutarate + L-Tryptophan  (cytoplasm)
   Genes: PAS_chr1-4_0608

60. tryptophan transaminase (TRPTA_no_1_fwd)
   2-Oxoglutarate + L-Tryptophan → L-Glutamate + Indolepyruvate  (cytoplasm)
   Genes: PAS_chr1-4_0608

61. tryptophan transaminase (TRPTA_no_2_rvs)
   L-Glutamate + Indolepyruvate → 2-Oxoglutarate + L-Tryptophan  (cytoplasm)
   Genes: PAS_chr4_0147

62. tryptophan transaminase (TRPTA_no_2_fwd)
   2-Oxoglutarate + L-Tryptophan → L-Glutamate + Indolepyruvate  (cytoplasm)
   Genes: PAS_chr4_0147

63. 2-aminoadipate transaminase (AATA_no_1_fwd)
   L-Glutamate + 2-Oxoadipate → 2-Oxoglutarate + L-2-Aminoadipate  (cytoplasm)
   Genes: PAS_chr1-4_0608

64. L-aminoadipate-semialdehyde dehydrogenase (NADH) (AASAD2_no_1_fwd)
   H+ + ATP + NADH + L-2-Aminoadipate → Diphosphate + NAD+ + AMP + L-2-Aminoadipate 6-semialdehyde  (cytoplasm)
   Genes: PAS_chr1-4_0153

65. L-aminoadipate-semialdehyde dehydrogenase (NADH) (AASAD3_no_1_fwd)
   H2O + NAD+ + L-2-Aminoadipate 6-semialdehyde → 2 H+ + NADH + L-2-Aminoadipate  (cytoplasm)
   Genes: PAS_chr1-4_0153

66. L-aminoadipate-semialdehyde dehydrogenase (NADPH) (AASAD1_no_1_fwd)
   H+ + ATP + NADPH + L-2-Aminoadipate → Diphosphate + AMP + NADP + L-2-Aminoadipate 6-semialdehyde  (cytoplasm)
   Genes: PAS_chr1-4_0153

67. saccharopine dehydrogenase (NADP, L-glutamate forming) (SACCD1_no_1_fwd)
   H+ + L-Glutamate + NADPH + L-2-Aminoadipate 6-semialdehyde → H2O + NADP + L-Saccharopine  (cytoplasm)
   Genes: PAS_chr3_0528

68. saccharopine dehydrogenase (NADP, L-glutamate forming) (SACCD1_no_1_rvs)
   H2O + NADP + L-Saccharopine → H+ + L-Glutamate + NADPH + L-2-Aminoadipate 6-semialdehyde  (cytoplasm)
   Genes: PAS_chr3_0528

69. L-alanine transaminase (ALATA_L_no_1_rvs)
   L-Glutamate + Pyruvate → 2-Oxoglutarate + L-Alanine  (cytoplasm)
   Genes: PAS_chr3_0482

70. 3-sulfino-alanine transaminase (irreversible) (3SALATAi_no_1_fwd)
   2-Oxoglutarate + 3-Sulfino-L-alanine → L-Glutamate + 3-Sulfinylpyruvate  (cytoplasm)
   Genes: PAS_chr1-1_0200

71. aspartate transaminase (ASPTA_no_1_rvs)
   L-Glutamate + Oxaloacetate → 2-Oxoglutarate + L-Aspartate  (cytoplasm)
   Genes: PAS_chr4_0974

72. 3-sulfino-alanine transaminase (irreversible) (3SALATAi_no_2_fwd)
   2-Oxoglutarate + 3-Sulfino-L-alanine → L-Glutamate + 3-Sulfinylpyruvate  (cytoplasm)
   Genes: PAS_chr4_0974

73. dihydrofolate synthase (DHFS_no_1_fwd)
   L-Glutamate + ATP + Dihydropteroate → H+ + Phosphate + ADP + 7,8-Dihydrofolate  (cytoplasm)
   Genes: PAS_chr1-4_0009

74. dihydrofolate reductase (irreversible) (DHFRi_no_1_fwd)
   H+ + NADPH + 7,8-Dihydrofolate → NADP + Tetrahydrofolate  (cytoplasm)
   Genes: PAS_chr1-4_0697

75. formate-tetrahydrofolate ligase (FTHFLi_no_1_fwd)
   ATP + Formate + Tetrahydrofolate → Phosphate + ADP + 10-Formyltetrahydrofolate  (cytoplasm)
   Genes: PAS_chr1-4_0632

76. phosphoribosylglycinamide formyltransferase, irreversible (GARFTi_no_1_fwd)
   10-Formyltetrahydrofolate + N1-(5-Phospho-D-ribosyl)glycinamide → H+ + Tetrahydrofolate + N2-Formyl-N1-(5-phospho-D-ribosyl)glycinamide  (cytoplasm)
   Genes: PAS_chr2-1_0121

77. phosphoribosylformylglycinamidine synthase (PRFGS_no_1_fwd)
   H2O + L-Glutamine + ATP + N2-Formyl-N1-(5-phospho-D-ribosyl)glycinamide → H+ + Phosphate + L-Glutamate + ADP + 2-(Formamido)-N1-(5-phospho-D-ribosyl)acetamidine  (cytoplasm)
   Genes: PAS_chr1-4_0551

78. phosphoribosylaminoimidazole synthase (PRAIS_no_1_fwd)
   ATP + 2-(Formamido)-N1-(5-phospho-D-ribosyl)acetamidine → Phosphate + ADP + 5-amino-1-(5-phospho-D-ribosyl)imidazole  (cytoplasm)
   Genes: PAS_chr2-1_0121

79. phosphoribosylaminoimidazole carboxylase (AIRCr_no_1_fwd)
   CO2 + 5-amino-1-(5-phospho-D-ribosyl)imidazole → H+ + 5-amino-1-(5-phospho-D-ribosyl)imidazole-4-carboxylate  (cytoplasm)
   Genes: PAS_chr3_0085

80. phosphoribosylaminoimidazole carboxylase (AIRCr_no_1_rvs)
   H+ + 5-amino-1-(5-phospho-D-ribosyl)imidazole-4-carboxylate → CO2 + 5-amino-1-(5-phospho-D-ribosyl)imidazole  (cytoplasm)
   Genes: PAS_chr3_0085

81. phosphoribosylaminoimidazolesuccinocarboxamide synthase (PRASCS_no_1_fwd)
   ATP + L-Aspartate + 5-amino-1-(5-phospho-D-ribosyl)imidazole-4-carboxylate → 2 H+ + Phosphate + ADP + (S)-2-[5-Amino-1-(5-phospho-D-ribosyl)imidazole-4-carboxamido]succinate  (cytoplasm)
   Genes: PAS_chr1-4_0450

82. adenylosuccinate lyase (ADSL2r_no_1_fwd)
   (S)-2-[5-Amino-1-(5-phospho-D-ribosyl)imidazole-4-carboxamido]succinate → Fumarate + 5-Amino-1-(5-Phospho-D-ribosyl)imidazole-4-carboxamide  (cytoplasm)
   Genes: PAS_chr2-2_0329

83. adenylosuccinate lyase (ADSL2r_no_1_rvs)
   Fumarate + 5-Amino-1-(5-Phospho-D-ribosyl)imidazole-4-carboxamide → (S)-2-[5-Amino-1-(5-phospho-D-ribosyl)imidazole-4-carboxamido]succinate  (cytoplasm)
   Genes: PAS_chr2-2_0329

84. phosphoribosylaminoimidazolesuccinocarboxamide synthase (PRASCS_no_1_rvs)
   2 H+ + Phosphate + ADP + (S)-2-[5-Amino-1-(5-phospho-D-ribosyl)imidazole-4-carboxamido]succinate → ATP + L-Aspartate + 5-amino-1-(5-phospho-D-ribosyl)imidazole-4-carboxylate  (cytoplasm)
   Genes: PAS_chr1-4_0450

85. L-aspartate oxidase (ASPO1_no_1_fwd)
   H2O + Oxygen + L-Aspartate → Ammonium + H2O2 + Oxaloacetate  (cytoplasm)
   Genes: PAS_chr3_0406

86. malate dehydrogenase (MDH_no_1_rvs)
   H+ + NADH + Oxaloacetate → NAD+ + L-Malate  (cytoplasm)
   Genes: PAS_chr4_0815

87. malic enzyme (NAD) (ME1_no_1_fwd)
   NAD+ + L-Malate → CO2 + NADH + Pyruvate  (cytoplasm)
   Genes: PAS_chr3_0181

88. D-citramalate synthase (CITMALS)
   H2O + Pyruvate + Acetyl-CoA → H+ + CoA + (R)-2-Methylmalate  (cytoplasm) Closed in the default model.

89. (R)-2-Methylmalate hydro-lyase (CITCONH)
   (R)-2-Methylmalate → H2O + Citraconate  (cytoplasm)

90. 3-isopropylmalate/(R)-2-methylmalate dehydratase (E3MMALH)
   H2O + Citraconate → D-erythro-3-Methylmalate  (cytoplasm)

91. (2R,3S)-3-methylmalate:NAD+ oxidoreductase (E3MMALOR_no_1_fwd)
   NAD+ + D-erythro-3-Methylmalate → CO2 + NADH + 2-Oxobutanoate  (cytoplasm)
   Genes: PAS_chr3_0039

92. L-phenylalanine:pyruvate aminotransferase (PHEPYRAT_no_1_fwd)
   Pyruvate + L-Phenylalanine → L-Alanine + Phenylpyruvate  (cytoplasm)
   Genes: PAS_chr4_0147

93. L-phenylalanine:pyruvate aminotransferase (PHEPYRAT_no_1_rvs)
   L-Alanine + Phenylpyruvate → Pyruvate + L-Phenylalanine  (cytoplasm)
   Genes: PAS_chr4_0147

94. L-phenylalanine:pyruvate aminotransferase (PHEPYRAT_no_2_fwd)
   Pyruvate + L-Phenylalanine → L-Alanine + Phenylpyruvate  (cytoplasm)
   Genes: PAS_chr1-1_0200

95. L-phenylalanine:pyruvate aminotransferase (PHEPYRAT_no_2_rvs)
   L-Alanine + Phenylpyruvate → Pyruvate + L-Phenylalanine  (cytoplasm)
   Genes: PAS_chr1-1_0200

96. L-phenylalanine:pyruvate aminotransferase (PHEPYRAT_no_3_fwd)
   Pyruvate + L-Phenylalanine → L-Alanine + Phenylpyruvate  (cytoplasm)
   Genes: PAS_chr1-4_0608

97. L-phenylalanine:pyruvate aminotransferase (PHEPYRAT_no_3_rvs)
   L-Alanine + Phenylpyruvate → Pyruvate + L-Phenylalanine  (cytoplasm)
   Genes: PAS_chr1-4_0608

98. L-phenylalanine:pyruvate aminotransferase (PHEPYRAT_no_4_fwd)
   Pyruvate + L-Phenylalanine → L-Alanine + Phenylpyruvate  (cytoplasm)
   Genes: PAS_chr2-1_0684

99. L-phenylalanine:pyruvate aminotransferase (PHEPYRAT_no_4_rvs)
   L-Alanine + Phenylpyruvate → Pyruvate + L-Phenylalanine  (cytoplasm)
   Genes: PAS_chr2-1_0684

100. L-phenylalanine:pyruvate aminotransferase (PHEPYRAT_no_5_fwd)
   Pyruvate + L-Phenylalanine → L-Alanine + Phenylpyruvate  (cytoplasm)
   Genes: PAS_chr4_0974

101. L-phenylalanine:pyruvate aminotransferase (PHEPYRAT_no_5_rvs)
   L-Alanine + Phenylpyruvate → Pyruvate + L-Phenylalanine  (cytoplasm)
   Genes: PAS_chr4_0974

102. phenylalanine transaminase (PHETA1_no_1_fwd)
   2-Oxoglutarate + L-Phenylalanine → L-Glutamate + Phenylpyruvate  (cytoplasm)
   Genes: PAS_chr1-4_0608

103. dihydrofolate synthase (DHFS_no_2_fwd)
   L-Glutamate + ATP + Dihydropteroate → H+ + Phosphate + ADP + 7,8-Dihydrofolate  (cytoplasm)
   Genes: PAS_chr4_0196

104. glutamine synthetase (GLNS_no_1_fwd)
   Ammonium + L-Glutamate + ATP → H+ + Phosphate + L-Glutamine + ADP  (cytoplasm)
   Genes: PAS_chr4_0785

105. pyridoxal 5'-phosphate synthase (glutamine hydrolysing) (PYDXS_no_1_fwd)
   L-Glutamine + Glyceraldehyde 3-phosphate + D-Ribulose 5-phosphate → 3 H2O + H+ + Phosphate + L-Glutamate + Pyridoxal 5'-phosphate  (cytoplasm)
   Genes: PAS_chr1-4_0392

106. glutamate 5-kinase (GLU5K_no_1_fwd)
   L-Glutamate + ATP → ADP + L-Glutamate 5-phosphate  (cytoplasm)
   Genes: PAS_chr3_0294

107. glutamate-5-semialdehyde dehydrogenase (G5SD2_no_1_fwd)
   H+ + NADH + L-Glutamate 5-phosphate → Phosphate + NAD+ + L-Glutamate 5-semialdehyde  (cytoplasm)
   Genes: PAS_chr4_0665

108. L-glutamate 5-semialdehyde dehydratase, reversible (G5SADr)
   L-Glutamate 5-semialdehyde ⇌ H2O + H+ + 1-Pyrroline-5-carboxylate  (cytoplasm)

109. pyrroline-5-carboxylate reductase (P5CR_no_1_fwd)
   2 H+ + NADPH + 1-Pyrroline-5-carboxylate → NADP + L-Proline  (cytoplasm)
   Genes: PAS_chr4_0398

110. Prolyl-tRNA synthetase (PROTRS_no_1_fwd)
   ATP + L-Proline + tRNA(Pro) → Diphosphate + AMP + L-Prolyl-tRNA(Pro)  (cytoplasm)
   Genes: PAS_chr2-2_0209

111. r_AT250_GQ_6803479_peptide_translation
   946 H2O + 473 ATP + 473 GTP + 3 L-Tyrosyl-tRNA(Tyr) + 22 L-Alanyl-tRNA(Ala) + 5 L-Arginyl-tRNA(Arg) + 5 L-Asparaginyl-tRNA(Asn) + 4 L-Cysteinyl-tRNA(Cys) + 7 L-Glutaminyl-tRNA(Gln) + 21 Glycyl-tRNA(Gly) + 7 L-Histidyl-tRNA(His) + 12 L-Isoleucyl-tRNA(Ile) + 19 L-Leucyl-tRNA(Leu) + 20 L-Lysine-tRNA (Lys) + 12 L-Methionyl-tRNA (Met) + 11 L-Phenylalanyl-tRNA(Phe) + 14 L-Prolyl-tRNA(Pro) + 10 L-Seryl-tRNA(Ser) + 10 L-Threonyl-tRNA(Thr) + 2 L-Tryptophanyl-tRNA(Trp) + 22 L-Valyl-tRNA(Val) + 19 L-Aspartyl-tRNA(Asp) + 11 L-Glutamyl-tRNA(Glu) → 946 H+ + 946 Phosphate + 473 ADP + 473 GDP + 3 tRNA(Tyr) + 22 tRNA(Ala) + 5 tRNA(Arg) + 5 tRNA(Asn) + 4 tRNA(Cys) + 7 tRNA(Gln) + 21 tRNA(Gly) + 7 tRNA(His) + 12 tRNA(Ile) + 19 tRNA(Leu) + 20 tRNA(Lys) + 12 tRNA(Met) + 11 tRNA(Phe) + 14 tRNA(Pro) + 10 tRNA(Ser) + 10 tRNA(Thr) + 2 tRNA(Trp) + 22 tRNA(Val) + 19 tRNA(Asp) + 11 tRNA (Glu) + AT250_GQ_6803479_peptide  (cytoplasm)

112. AT250_GQ_6803479 folding into c (AT250_GQ_6803479_folding_c)
   AT250_GQ_6803479_peptide → AT250_GQ_6803479_folding  (cytoplasm)

113. RPE_no_1_fwd_complex_formation
   AT250_GQ_6803479_folding → RPE_no_1_fwd_complex  (cytoplasm)

114. RPE_no_1_rvs_complex_formation
   AT250_GQ_6803479_folding → RPE_no_1_rvs_complex  (cytoplasm)

115. AT250_GQ_6803479 Misfolding (AT250_GQ_6803479_misfold_c)
   AT250_GQ_6803479_folding → AT250_GQ_6803479_misfolding  (cytoplasm)

116. AT250_GQ_6803479 Misfolding (AT250_GQ_6803479_degradation_misfolding_c)
   AT250_GQ_6803479_misfolding → AT250_GQ_6803479_subunit  (cytoplasm)

117. r_AT250_GQ_6803479_subunit_degradation
   305 H2O + 305 ATP + AT250_GQ_6803479_subunit → 305 H+ + 305 Phosphate + 7 L-Glutamine + 11 L-Glutamate + 305 ADP + 12 L-Methionine + 10 L-Serine + 22 L-Alanine + 19 L-Aspartate + 21 Glycine + 5 L-Asparagine + 5 L-Arginine + 2 L-Tryptophan + 11 L-Phenylalanine + 20 L-Lysine + 3 L-Tyrosine + 10 L-Threonine + 4 L-Cysteine + 19 L-Leucine + 7 L-Histidine + 22 L-Valine + 14 L-Proline + 12 L-Isoleucine  (cytoplasm)

118. L-tyrosine:pyruvate aminotransferase (TYRPYRAT_no_1_rvs)
   L-Alanine + 3-(4-Hydroxyphenyl)pyruvate → Pyruvate + L-Tyrosine  (cytoplasm)
   Genes: PAS_chr4_0147

119. L-tyrosine:pyruvate aminotransferase (TYRPYRAT_no_1_fwd)
   Pyruvate + L-Tyrosine → L-Alanine + 3-(4-Hydroxyphenyl)pyruvate  (cytoplasm)
   Genes: PAS_chr4_0147

120. L-tyrosine:pyruvate aminotransferase (TYRPYRAT_no_2_rvs)
   L-Alanine + 3-(4-Hydroxyphenyl)pyruvate → Pyruvate + L-Tyrosine  (cytoplasm)
   Genes: PAS_chr1-1_0200

121. L-tyrosine:pyruvate aminotransferase (TYRPYRAT_no_2_fwd)
   Pyruvate + L-Tyrosine → L-Alanine + 3-(4-Hydroxyphenyl)pyruvate  (cytoplasm)
   Genes: PAS_chr1-1_0200

122. L-tyrosine:pyruvate aminotransferase (TYRPYRAT_no_3_rvs)
   L-Alanine + 3-(4-Hydroxyphenyl)pyruvate → Pyruvate + L-Tyrosine  (cytoplasm)
   Genes: PAS_chr1-4_0608

123. L-tyrosine:pyruvate aminotransferase (TYRPYRAT_no_3_fwd)
   Pyruvate + L-Tyrosine → L-Alanine + 3-(4-Hydroxyphenyl)pyruvate  (cytoplasm)
   Genes: PAS_chr1-4_0608

124. L-tyrosine:pyruvate aminotransferase (TYRPYRAT_no_4_rvs)
   L-Alanine + 3-(4-Hydroxyphenyl)pyruvate → Pyruvate + L-Tyrosine  (cytoplasm)
   Genes: PAS_chr2-1_0684

125. L-tyrosine:pyruvate aminotransferase (TYRPYRAT_no_4_fwd)
   Pyruvate + L-Tyrosine → L-Alanine + 3-(4-Hydroxyphenyl)pyruvate  (cytoplasm)
   Genes: PAS_chr2-1_0684

126. L-tyrosine:pyruvate aminotransferase (TYRPYRAT_no_5_rvs)
   L-Alanine + 3-(4-Hydroxyphenyl)pyruvate → Pyruvate + L-Tyrosine  (cytoplasm)
   Genes: PAS_chr4_0974

127. L-tyrosine:pyruvate aminotransferase (TYRPYRAT_no_5_fwd)
   Pyruvate + L-Tyrosine → L-Alanine + 3-(4-Hydroxyphenyl)pyruvate  (cytoplasm)
   Genes: PAS_chr4_0974

128. 4-Hydroxyphenylpyruvate:oxygen oxidoreductase (34HPPOR_no_1_fwd)
   Oxygen + 3-(4-Hydroxyphenyl)pyruvate → CO2 + Homogentisate  (cytoplasm)
   Genes: PAS_chr4_0335

129. tyrosine transaminase, irreversible (TYRTAi_no_1_fwd)
   L-Glutamate + 3-(4-Hydroxyphenyl)pyruvate → 2-Oxoglutarate + L-Tyrosine  (cytoplasm)
   Genes: PAS_chr1-4_0608

130. beta-alanine:2-oxoglutarate aminotransferase (APAT2r_no_1_fwd)
   2-Oxoglutarate + beta-Alanine → L-Glutamate + 3-Oxopropanoate  (cytoplasm)
   Genes: PAS_chr2-1_0107

131. gamma-glutamylcysteine synthetase (GLUCYS_no_1_fwd)
   L-Glutamate + ATP + L-Cysteine → H+ + Phosphate + ADP + gamma-L-Glutamyl-L-cysteine  (cytoplasm)
   Genes: PAS_chr1-1_0184

132. gamma-glutamylcyclotransferase (GGLUCTC)
   gamma-L-Glutamyl-L-cysteine ⇌ 5-Oxoproline + L-Cysteine  (cytoplasm)

133. 5-Oxoproline amidohydrolase (ATP-hydrolysing) (ir) (OPAHir_no_1_fwd)
   2 H2O + ATP + 5-Oxoproline → H+ + Phosphate + L-Glutamate + ADP  (cytoplasm)
   Genes: PAS_chr2-2_0423

134. Glutamate Decarboxylase (GLUDC_no_1_fwd)
   H+ + L-Glutamate → CO2 + 4-Aminobutanoate  (cytoplasm)
   Genes: PAS_chr3_0965

135. 4-aminobutyrate transaminase (ABTA_no_1_fwd)
   2-Oxoglutarate + 4-Aminobutanoate → L-Glutamate + Succinate semialdehyde  (cytoplasm)
   Genes: PAS_chr4_0677

136. Glutamate Decarboxylase (GLUDC_no_2_fwd)
   H+ + L-Glutamate → CO2 + 4-Aminobutanoate  (cytoplasm)
   Genes: PAS_chr2-1_0343

137. 4-aminobutyrate transaminase (ABTA_no_2_fwd)
   2-Oxoglutarate + 4-Aminobutanoate → L-Glutamate + Succinate semialdehyde  (cytoplasm)
   Genes: PAS_chr2-1_0107

138. glutamate dehydrogenase (NAD) (GLUDxi_no_1_fwd)
   H2O + L-Glutamate + NAD+ → H+ + Ammonium + 2-Oxoglutarate + NADH  (cytoplasm)
   Genes: PAS_chr2-1_0311

139. beta-alanine:2-oxoglutarate aminotransferase (APAT2r_no_2_fwd)
   2-Oxoglutarate + beta-Alanine → L-Glutamate + 3-Oxopropanoate  (cytoplasm)
   Genes: PAS_chr4_0677

140. Glutamyl-tRNA synthetase (GLUTRS_no_1_fwd)
   L-Glutamate + ATP + tRNA (Glu) → Diphosphate + AMP + L-Glutamyl-tRNA(Glu)  (cytoplasm)
   Genes: PAS_chr1-4_0598

141. r_AT250_GQ_6803809_peptide_translation
   1258 H2O + 629 ATP + 629 GTP + 6 L-Tyrosyl-tRNA(Tyr) + 31 L-Alanyl-tRNA(Ala) + 11 L-Arginyl-tRNA(Arg) + 11 L-Asparaginyl-tRNA(Asn) + 4 L-Cysteinyl-tRNA(Cys) + 5 L-Glutaminyl-tRNA(Gln) + 21 Glycyl-tRNA(Gly) + 13 L-Histidyl-tRNA(His) + 19 L-Isoleucyl-tRNA(Ile) + 27 L-Leucyl-tRNA(Leu) + 17 L-Lysine-tRNA (Lys) + 7 L-Methionyl-tRNA (Met) + 17 L-Phenylalanyl-tRNA(Phe) + 18 L-Prolyl-tRNA(Pro) + 25 L-Seryl-tRNA(Ser) + 23 L-Threonyl-tRNA(Thr) + 3 L-Tryptophanyl-tRNA(Trp) + 22 L-Valyl-tRNA(Val) + 15 L-Aspartyl-tRNA(Asp) + 19 L-Glutamyl-tRNA(Glu) → 1258 H+ + 1258 Phosphate + 629 ADP + 629 GDP + 6 tRNA(Tyr) + 31 tRNA(Ala) + 11 tRNA(Arg) + 11 tRNA(Asn) + 4 tRNA(Cys) + 5 tRNA(Gln) + 21 tRNA(Gly) + 13 tRNA(His) + 19 tRNA(Ile) + 27 tRNA(Leu) + 17 tRNA(Lys) + 7 tRNA(Met) + 17 tRNA(Phe) + 18 tRNA(Pro) + 25 tRNA(Ser) + 23 tRNA(Thr) + 3 tRNA(Trp) + 22 tRNA(Val) + 15 tRNA(Asp) + 19 tRNA (Glu) + AT250_GQ_6803809_peptide  (cytoplasm)

142. AT250_GQ_6803809 folding into c (AT250_GQ_6803809_folding_c)
   AT250_GQ_6803809_peptide → AT250_GQ_6803809_folding  (cytoplasm)

143. MTAP_no_1_fwd_complex_formation
   AT250_GQ_6803809_folding → MTAP_no_1_fwd_complex  (cytoplasm)

144. AT250_GQ_6803809 Misfolding (AT250_GQ_6803809_misfold_c)
   AT250_GQ_6803809_folding → AT250_GQ_6803809_misfolding  (cytoplasm)

145. AT250_GQ_6803809 Misfolding (AT250_GQ_6803809_degradation_misfolding_c)
   AT250_GQ_6803809_misfolding → AT250_GQ_6803809_subunit  (cytoplasm)

146. r_AT250_GQ_6803809_subunit_degradation
   406 H2O + 406 ATP + AT250_GQ_6803809_subunit → 406 H+ + 406 Phosphate + 5 L-Glutamine + 19 L-Glutamate + 406 ADP + 7 L-Methionine + 25 L-Serine + 31 L-Alanine + 15 L-Aspartate + 21 Glycine + 11 L-Asparagine + 11 L-Arginine + 3 L-Tryptophan + 17 L-Phenylalanine + 17 L-Lysine + 6 L-Tyrosine + 23 L-Threonine + 4 L-Cysteine + 27 L-Leucine + 13 L-Histidine + 22 L-Valine + 18 L-Proline + 19 L-Isoleucine  (cytoplasm)

147. g-glutamyltransferase (GTMLT_no_1_fwd)
   Reduced glutathione + L-Alanine → Cys-Gly + 5-L-Glutamyl-L-alanine  (cytoplasm)
   Genes: PAS_chr3_0561

148. alanyl aminopeptidase (cys-gly) (AMPTASECG_no_1_fwd)
   H2O + Cys-Gly → Glycine + L-Cysteine  (cytoplasm)
   Genes: PAS_chr3_0388

149. phosphopantothenate-cysteine ligase (PPNCL2_no_1_fwd)
   CTP + L-Cysteine + D-4'-Phosphopantothenate → Diphosphate + H+ + CMP + N-((R)-4-Phosphopantothenoyl)-L-cysteine  (cytoplasm)
   Genes: PAS_chr2-2_0204

150. phosphopantothenoylcysteine decarboxylase (PPCDC_no_1_fwd)
   H+ + N-((R)-4-Phosphopantothenoyl)-L-cysteine → CO2 + Pantetheine 4'-phosphate  (cytoplasm)
   Genes: PAS_chr2-1_0871

151. pantetheine-phosphate adenylyltransferase (PTPATi_no_1_fwd)
   H+ + ATP + Pantetheine 4'-phosphate → Diphosphate + Dephospho-CoA  (cytoplasm)
   Genes: PAS_chr4_0023

152. dephospho-CoA kinase (DPCOAK_no_1_fwd)
   ATP + Dephospho-CoA → H+ + ADP + CoA  (cytoplasm)
   Genes: PAS_chr4_0477

153. phosphopantothenoylcysteine decarboxylase (PPCDC_no_2_fwd)
   H+ + N-((R)-4-Phosphopantothenoyl)-L-cysteine → CO2 + Pantetheine 4'-phosphate  (cytoplasm)
   Genes: PAS_chr3_1031

154. thiazole phosphate synthesis (xylulose 5-phosphate), yeast-specific (THZPSN1_PP_no_1_fwd)
   H+ + Glycine + L-Cysteine + O-Acetyl-L-homoserine + D-Xylulose 5-phosphate → 3 H2O + CO2 + Ammonium + Pyruvate + Acetate + 4-Aminobutanoate + 4-Methyl-5-(2-phosphoethyl)-thiazole  (cytoplasm)
   Genes: PAS_chr3_0648

155. thiamine-phosphate diphosphorylase (TMPPP_no_1_fwd)
   H+ + 4-Methyl-5-(2-phosphoethyl)-thiazole + 2-Methyl-4-amino-5-hydroxymethylpyrimidine diphosphate → Diphosphate + Thiamin monophosphate  (cytoplasm)
   Genes: PAS_chr4_0065

156. thiamine-phosphate kinase (MPK)
   ATP + Thiamin monophosphate ⇌ ADP + Thiamine diphosphate  (cytoplasm)

157. thiamine-diphosphate kinase (TMDPPK_no_1_fwd)
   ATP + Thiamine diphosphate → ADP + Thiamin triphosphate  (cytoplasm)
   Genes: PAS_chr3_0052

158. thiamine-phosphate diphosphorylase (TMPPP_no_2_fwd)
   H+ + 4-Methyl-5-(2-phosphoethyl)-thiazole + 2-Methyl-4-amino-5-hydroxymethylpyrimidine diphosphate → Diphosphate + Thiamin monophosphate  (cytoplasm)
   Genes: PAS_chr3_0843

159. Transferases (IND3ACS)
   Acetate + Indole → 2 H+ + Indole-3-acetate  (cytoplasm) Closed in the default model.

160. acetyl-CoA synthetase (ACS_no_1_fwd)
   ATP + CoA + Acetate → Diphosphate + AMP + Acetyl-CoA  (cytoplasm)
   Genes: PAS_chr3_0403

161. Acetyl-CoA:alcohol O-acetyltransferase (ACOHT)
   Acetyl-CoA + Ethanol → CoA + ethylacetate  (cytoplasm)

162. Ethyl acetate-hydrolyzing esterase (ACHLE3_no_1_fwd)
   H2O + ethylacetate → H+ + Acetate + Ethanol  (cytoplasm)
   Genes: PAS_chr4_0922

163. acetyl-CoA synthetase (ACS_no_2_fwd)
   ATP + CoA + Acetate → Diphosphate + AMP + Acetyl-CoA  (cytoplasm)
   Genes: PAS_chr2-1_0767

164. Alcohol Acetyltransferase (2-methylbutanol) (AC2MBTOHT)
   Acetyl-CoA + 2-methyl-1-butanol → CoA + 2-methylbutyl acetate  (cytoplasm)

165. Alcohol Acetyltransferase (Phenylethanol alcohol) (AC2PHETOHT)
   Acetyl-CoA + 2-Phenylethanol → CoA + Phenethyl acetate  (cytoplasm)

166. Isoamyl acetate-hydrolyzing esterase (ACIAMOHT)
   Acetyl-CoA + Isoamyl alcohol → CoA + Isoamyl acetate  (cytoplasm)

167. Isoamyl acetate-hydrolyzing esterase (ACHLE1_no_1_fwd)
   H2O + Isoamyl acetate → H+ + Acetate + Isoamyl alcohol  (cytoplasm)
   Genes: PAS_chr4_0922

168. Isobutyl acetate-hydrolyzing esterase (ACIBUTOHT)
   Acetyl-CoA + Isobutyl alcohol → CoA + isobutyl acetate  (cytoplasm)

169. Isobutyl acetate-hydrolyzing esterase (ACHLE2_no_1_fwd)
   H2O + isobutyl acetate → H+ + Acetate + Isobutyl alcohol  (cytoplasm)
   Genes: PAS_chr4_0922

170. Peptide alpha-N-acetyltransferase (pepat_no_1_fwd)
   Acetyl-CoA + Peptide → CoA + Nalpha-Acetylpeptide  (cytoplasm)
   Genes: PAS_chr2-2_0278

171. Peptide alpha-N-acetyltransferase (pepat_no_2_fwd)
   Acetyl-CoA + Peptide → CoA + Nalpha-Acetylpeptide  (cytoplasm)
   Genes: PAS_chr1-1_0373

172. acetyl-CoA hydrolase (ACOAH_no_1_fwd)
   H2O + Acetyl-CoA → H+ + CoA + Acetate  (cytoplasm)
   Genes: PAS_chr3_0253

173. acetyl-CoA C-acetyltransferase (ACACT1_no_1_fwd)
   2 Acetyl-CoA → CoA + Acetoacetyl-CoA  (cytoplasm)
   Genes: PAS_chr1-4_0304

174. Hydroxymethylglutaryl CoA synthase (HMGCOAS_no_1_rvs)
   H2O + Acetyl-CoA + Acetoacetyl-CoA → H+ + CoA + Hydroxymethylglutaryl-CoA  (cytoplasm)
   Genes: PAS_chr2-1_0191

175. Hydroxymethylglutaryl CoA reductase (HMGCOAR_no_1_rvs)
   2 H+ + 2 NADPH + Hydroxymethylglutaryl-CoA → 2 NADP + CoA + (R)-Mevalonate  (cytoplasm)
   Genes: PAS_chr2-2_0230

176. mevalonate kinase (ctp) (MEVK2_no_1_fwd)
   CTP + (R)-Mevalonate → H+ + CDP + (R)-5-Phosphomevalonate  (cytoplasm)
   Genes: PAS_chr1-3_0187

177. phosphomevalonate kinase (PMEVK_no_1_fwd)
   ATP + (R)-5-Phosphomevalonate → ADP + (R)-5-Diphosphomevalonate  (cytoplasm)
   Genes: PAS_chr2-2_0318

178. diphosphomevalonate decarboxylase (DPMVD_no_1_fwd)
   ATP + (R)-5-Diphosphomevalonate → Phosphate + CO2 + ADP + Isopentenyl diphosphate  (cytoplasm)
   Genes: PAS_chr1-4_0003

179. Farnesyl diphosphate:Isopentenyl diphosphate farnesyl cistransferase (DHDPP_no_1_fwd)
   13 Isopentenyl diphosphate + Farnesyl diphosphate → 13 Diphosphate + Dehydrodolichol diphosphate  (cytoplasm)
   Genes: PAS_chr4_0818

180. Dehydrodolichol-PP phosphatase (DEDOLPP_no_1_fwd)
   H2O + Dehydrodolichol diphosphate → Diphosphate + Dehydrodolichol  (cytoplasm)
   Genes: PAS_chr3_0198

181. Dehydrodolichol saturase (DEDOLS_no_1_fwd)
   H+ + NADPH + Dehydrodolichol → NADP + Dolichol  (cytoplasm)
   Genes: PAS_chr1-4_0673

182. Dehydrodolichol saturase (DEDOLS_no_1_rvs)
   NADP + Dolichol → H+ + NADPH + Dehydrodolichol  (cytoplasm)
   Genes: PAS_chr1-4_0673

183. Dolichol kinase (DOLK_no_1_fwd)
   CTP + Dolichol → H+ + CDP + Dolichyl phosphate  (cytoplasm)
   Genes: PAS_chr2-1_0498

184. nucleoside-diphosphatase (CDP) (NDP11_no_1_fwd)
   H2O + CDP → H+ + Phosphate + CMP  (cytoplasm)
   Genes: PAS_chr1-1_0063

185. cytidylate kinase (CMP) (CYTK1_no_1_rvs)
   ADP + CDP → ATP + CMP  (cytoplasm)
   Genes: PAS_chr2-1_0543

186. nucleoside-diphosphate kinase (ATP:CDP) (NDPK3_no_1_fwd)
   ATP + CDP → ADP + CTP  (cytoplasm)
   Genes: PAS_chr2-2_0059

187. nucleoside-triphosphatase (CTP) (NTP5_no_1_fwd)
   H2O + CTP → H+ + Phosphate + CDP  (cytoplasm)
   Genes: PAS_chr1-1_0063

188. ribonucleoside-diphosphate reductase (CDP) (RNDR3_no_1_fwd)
   CDP + Reduced thioredoxin → H2O + dCDP + Oxidized thioredoxin  (cytoplasm)
   Genes: PAS_chr4_0284

189. cytidylate kinase (dCMP) (CYTK2_no_1_rvs)
   ADP + dCDP → ATP + dCMP  (cytoplasm)
   Genes: PAS_chr2-1_0543

190. FAB DNA mmol/g (fabDNA)
   7.819 H2O + 11.077 ATP + 0.763 dAMP + 0.668 dTMP + 1.007 dCMP + 0.819 dGMP → 11.077 H+ + 11.077 Phosphate + 11.077 ADP + fabDNA  (cytoplasm)

191. ROL DNA mmol/g (rolDNA)
   7.838 H2O + 11.104 ATP + 0.754 dAMP + 1.028 dTMP + 0.851 dCMP + 0.633 dGMP → 11.104 H+ + 11.104 Phosphate + 11.104 ADP + rolDNA  (cytoplasm) Closed in the default model.

192. DNA composition (mmol/g) - polymerization (DNA_no_1_fwd)
   0.9565 dAMP + 0.9565 dTMP + 0.6674 dCMP + 0.6674 dGMP → DNA  (cytoplasm)
   Genes: PAS_chr3_0765 and PAS_chr3_0703 and PAS_chr2-1_0868 and PAS_chr2-1_0163 and PAS_chr2-1_0100 and PAS_chr2-1_0697 and PAS_chr2-2_0349 and PAS_chr1-4_0703 and PAS_chr4_0229 and PAS_chr1-3_0083

193. DNA composition (mmol/g) - polymerization (DNA_no_2_fwd)
   0.9565 dAMP + 0.9565 dTMP + 0.6674 dCMP + 0.6674 dGMP → DNA  (cytoplasm)
   Genes: PAS_chr2-1_0395

194. DNA composition (mmol/g) - polymerization (DNA_no_3_fwd)
   0.9565 dAMP + 0.9565 dTMP + 0.6674 dCMP + 0.6674 dGMP → DNA  (cytoplasm)
   Genes: PAS_chr2-1_0500